Biosynthesis of secondary metabolites in Saccharomyces cerevisiae S288C (part 2 of 4)
Subsystem of model_3HP (SysBioChalmers/workshops), a genome-scale metabolic model of Saccharomyces cerevisiae S288C. It holds 605 reactions and 293 genes.

169. glycine-cleavage complex (lipoamide) (r_0505), EC 1.2.4.2, 1.4.4.2, 1.8.1.4, 2.1.2.10, 2.3.1.61
   dihydrolipoamide + NAD -> H+ + lipoamide + NADH  (mitochondrion)
   Genes: (GCV3 [YAL044C] and GCV1 [YDR019C] and LPD1 [YFL018C] and GCV2 [YMR189W]) or (KGD2 [YDR148C] and LPD1 [YFL018C] and KGD1 [YIL125W])

170. glycine-cleavage complex (lipoamide) (r_0504), EC 1.4.4.2, 1.8.1.4, 2.1.2.10
   H+ + L-glycine + lipoamide -> CO2 + S(8)-aminomethyldihydrolipoamide  (mitochondrion)
   Genes: GCV3 [YAL044C] and GCV1 [YDR019C] and LPD1 [YFL018C] and GCV2 [YMR189W]

171. glycine-cleavage system (lipoamide) (r_0509), EC 1.4.4.2, 1.8.1.4, 2.1.2.10
   S(8)-aminomethyldihydrolipoamide + THF -> 5,10-methylenetetrahydrofolate + ammonium + dihydrolipoamide  (mitochondrion)
   Genes: GCV3 [YAL044C] and GCV1 [YDR019C] and LPD1 [YFL018C] and GCV2 [YMR189W]

172. 3-methyl-2-oxobutanoate hydroxymethyltransferase (r_0063), EC 2.1.2.11
   3-methyl-2-oxobutanoate + 5,10-methylenetetrahydrofolate + H2O -> 2-dehydropantoate + THF  (mitochondrion)
   Genes: ECM31 [YBR176W]

173. glycine cleavage system (r_0501), EC 1.4.4.2, 1.8.1.4, 2.1.2.10
   L-glycine + NAD + THF -> 5,10-methylenetetrahydrofolate + ammonium + CO2 + NADH  (mitochondrion)
   Genes: GCV3 [YAL044C] and GCV1 [YDR019C] and LPD1 [YFL018C] and GCV2 [YMR189W]

174. glycine hydroxymethyltransferase (r_0503), EC 2.1.2.1
   L-serine + THF <-> 5,10-methylenetetrahydrofolate + H2O + L-glycine  (mitochondrion)
   Genes: SHM1 [YBR263W]

175. 5-aminolevulinate synthase (r_0081), EC 2.3.1.37
   H+ + L-glycine + succinyl-CoA -> 5-aminolevulinate + CO2 + CoA  (mitochondrion)
   Genes: HEM1 [YDR232W]

176. glycine-cleavage complex (lipoylprotein) (r_0506), EC 1.4.4.2, 1.8.1.4, 2.1.2.10
   H+ + L-glycine + lipoylprotein -> CO2 + S(8)-aminomethyldihydrolipoylprotein  (mitochondrion)
   Genes: GCV3 [YAL044C] and GCV1 [YDR019C] and LPD1 [YFL018C] and GCV2 [YMR189W]

177. glycine-cleavage complex (lipoylprotein) (r_0507), EC 1.4.4.2, 1.8.1.4, 2.1.2.10
   S(8)-aminomethyldihydrolipoylprotein + THF -> 5,10-methylenetetrahydrofolate + ammonium + dihydrolipoylprotein  (mitochondrion)
   Genes: GCV3 [YAL044C] and GCV1 [YDR019C] and LPD1 [YFL018C] and GCV2 [YMR189W]

178. glycine-cleavage complex (lipoylprotein) (r_0508), EC 1.4.4.2, 1.8.1.4, 2.1.2.10
   dihydrolipoylprotein + NAD -> H+ + lipoylprotein + NADH  (mitochondrion)
   Genes: GCV3 [YAL044C] and GCV1 [YDR019C] and LPD1 [YFL018C] and GCV2 [YMR189W]

179. succinate-CoA ligase (ADP-forming) (r_1022), EC 6.2.1.5
   ADP + phosphate + succinyl-CoA -> ATP + CoA + succinate  (mitochondrion)
   Genes: LSC2 [YGR244C] and LSC1 [YOR142W]

180. succinate dehydrogenase (ubiquinone-6) (r_1021), EC 1.3.5.1
   succinate + ubiquinone-6 <-> fumarate + ubiquinol-6  (mitochondrion)
   Genes: (SDH4 [YDR178W] and SDH9 [YJL045W] and SDH3 [YKL141W] and SDH2 [YLL041C]) or (SDH4 [YDR178W] and SDH3 [YKL141W] and SDH1 [YKL148C] and SDH2 [YLL041C]) or (SHH4 [YLR164W] and SDH9 [YJL045W] and SDH3 [YKL141W] and SDH2 [YLL041C])

181. fumarase (r_0451), EC 4.2.1.2
   fumarate + H2O <-> (S)-malate  (mitochondrion)
   Genes: FUM1 [YPL262W]

182. malate dehydrogenase (r_0713), EC 1.1.1.37
   (S)-malate + NAD <-> H+ + NADH + oxaloacetate  (mitochondrion)
   Genes: MDH1 [YKL085W]

183. 2-methylcitrate synthase (r_0028), EC 2.3.3.1
   H2O + oxaloacetate + propionyl-CoA -> 2-methylcitrate + CoA + H+  (mitochondrion)
   Genes: CIT3 [YPR001W]

184. valine transaminase, mitochondiral (r_1088), EC 2.6.1.42
   2-oxoglutarate + L-valine <-> 3-methyl-2-oxobutanoate + L-glutamate  (mitochondrion)
   Genes: BAT1 [YHR208W]

185. ornithine transacetylase (r_0818), EC 2.3.1.1, 2.3.1.35
   L-glutamate + N(2)-acetyl-L-ornithine -> N-acetyl-L-glutamate + ornithine  (mitochondrion)
   Genes: ARG7 [YMR062C]

186. isocitrate dehydrogenase (r_2131), EC 1.1.1.42
   isocitrate + NADP(+) -> 2-oxoglutarate + CO2 + NADPH  (mitochondrion)
   Genes: IDP1 [YDL066W]

187. aldehyde dehydrogenase (indole-3-acetaldehyde, NADP) (r_0178), EC 1.2.1.5
   H2O + indol-3-ylacetaldehyde + NADP(+) -> 2 H+ + indole-3-acetate + NADPH  (mitochondrion)
   Genes: ALD5 [YER073W] or ALD4 [YOR374W]

188. 3-isopropylmalate dehydratase (r_0060), EC 4.2.1.33
   (2R,3S)-3-isopropylmalate <-> 2-isopropylmaleic acid + H2O  (cytoplasm)
   Genes: LEU1 [YGL009C]

189. 3-isopropylmalate dehydrogenase (r_0061), EC 1.1.1.85
   (2R,3S)-3-isopropylmalate + NAD -> (2S)-2-isopropyl-3-oxosuccinate + H+ + NADH  (cytoplasm)
   Genes: LEU2 [YCL018W]

190. 2-oxo-4-methyl-3-carboxypentanoate decarboxylation (r_0029), EC 2.6.1.42
   (2S)-2-isopropyl-3-oxosuccinate + H+ -> 4-methyl-2-oxopentanoate + CO2  (cytoplasm)
   Genes: BAT2 [YJR148W]

191. 4-hydroxy-L-threonine synthase (r_0069), EC 4.2.3.1
   4-(phosphonooxy)-L-threonine + H2O -> 4-hydroxy-L-threonine + phosphate  (cytoplasm)
   Genes: THR4 [YCR053W]

192. acetyl-CoA C-acyltransferase (palmitoyl-CoA) (r_0100), EC 2.3.1.16
   3-oxooctadecanoyl-CoA + CoA -> acetyl-CoA + palmitoyl-CoA  (peroxisome)
   Genes: POT1 [YIL160C]

193. citrate synthase, peroxisomal (r_0301), EC 2.3.3.16
   acetyl-CoA + H2O + oxaloacetate -> citrate + CoA + H+  (peroxisome)
   Genes: CIT2 [YCR005C]

194. malate synthase (r_0717), EC 2.3.3.9
   acetyl-CoA + glyoxylate + H2O -> (S)-malate + CoA + H+  (peroxisome)
   Genes: MLS1 [YNL117W]

195. malate dehydrogenase, peroxisomal (r_0715), EC 1.1.1.37
   (S)-malate + NAD <-> H+ + NADH + oxaloacetate  (peroxisome)
   Genes: MDH3 [YDL078C]

196. aspartate transaminase (r_0218), EC 2.6.1.1
   2-oxoglutarate + L-aspartate <-> L-glutamate + oxaloacetate  (peroxisome)
   Genes: AAT2 [YLR027C]

197. tyrosine transaminase (r_1065), EC 2.6.1.1
   3-(4-hydroxyphenyl)pyruvate + L-glutamate -> 2-oxoglutarate + L-tyrosine  (peroxisome)
   Genes: AAT2 [YLR027C]

198. L-erythro-4-hydroxyglutamate:2-oxoglutarate aminotransferase (r_0683), EC 2.6.1.1
   2-oxoglutarate + erythro-4-hydroxy-L-glutamic acid -> 4-hydroxy-2-oxoglutarate + L-glutamate  (peroxisome)
   Genes: AAT2 [YLR027C]

199. acyl-CoA oxidase (hexadecanoyl-CoA) (r_0123), EC 1.3.3.6
   oxygen + palmitoyl-CoA -> hexadec-2-enoyl-CoA + hydrogen peroxide  (peroxisome)
   Genes: POX1 [YGL205W]

200. peroxisomal acyl-CoA thioesterase (r_0847), EC 3.1.2.2
   H2O + palmitoyl-CoA -> CoA + H+ + palmitate  (peroxisome)
   Genes: TES1 [YJR019C]

201. acetyl-CoA C-acyltransferase (tetracosanoyl-CoA) (r_0101), EC 2.3.1.16
   3-oxohexacosanoyl-CoA + CoA -> acetyl-CoA + tetracosanoyl-CoA  (peroxisome)
   Genes: POT1 [YIL160C]

202. acyl-CoA oxidase (tetracosanoyl-CoA) (r_2241), EC 1.3.3.6
   oxygen + tetracosanoyl-CoA -> hydrogen peroxide + trans-tetracos-2-enoyl-CoA  (peroxisome)
   Genes: POX1 [YGL205W]

203. acetyl-CoA C-acyltransferase (myristoyl-CoA) (r_0102), EC 2.3.1.16
   3-oxopalmitoyl-CoA + CoA -> acetyl-CoA + myristoyl-CoA  (peroxisome)
   Genes: POT1 [YIL160C]

204. acyl-CoA oxidase (tetradecanoyl-CoA) (r_0125), EC 1.3.3.6
   myristoyl-CoA + oxygen -> hydrogen peroxide + trans-tetradec-2-enoyl-CoA  (peroxisome)
   Genes: POX1 [YGL205W]

205. peroxisomal acyl-CoA thioesterase (r_0848), EC 3.1.2.2
   H2O + myristoyl-CoA -> CoA + H+ + myristate  (peroxisome)
   Genes: TES1 [YJR019C]

206. acetyl-CoA C-acyltransferase (lauroyl-CoA) (r_0105), EC 2.3.1.16
   3-oxotetradecanoyl-CoA + CoA -> acetyl-CoA + lauroyl-CoA  (peroxisome)
   Genes: POT1 [YIL160C]

207. acyl-CoA oxidase (dodecanoyl-CoA) (r_0121), EC 1.3.3.6
   lauroyl-CoA + oxygen -> hydrogen peroxide + trans-dodec-2-enoyl-CoA  (peroxisome)
   Genes: POX1 [YGL205W]

208. peroxisomal acyl-CoA thioesterase (r_0845), EC 3.1.2.2
   H2O + lauroyl-CoA -> CoA + H+ + laurate  (peroxisome)
   Genes: TES1 [YJR019C]

209. acetyl-CoA C-acyltransferase (octanoyl-CoA) (r_0106), EC 2.3.1.16
   3-oxodecanoyl-CoA + CoA -> acetyl-CoA + octanoyl-CoA  (peroxisome)
   Genes: POT1 [YIL160C]

210. peroxisomal acyl-CoA thioesterase (r_0850), EC 3.1.2.2
   H2O + octanoyl-CoA -> CoA + H+ + octanoate  (peroxisome)
   Genes: TES1 [YJR019C]

211. acyl-CoA oxidase (octanoyl-CoA) (r_2238), EC 1.3.3.6
   octanoyl-CoA + oxygen -> hydrogen peroxide + trans-oct-2-enoyl-CoA  (peroxisome)
   Genes: POX1 [YGL205W]

212. acetyl-CoA C-acyltransferase (decanoyl-CoA) (r_0107), EC 2.3.1.16
   3-oxolauroyl-CoA + CoA -> acetyl-CoA + decanoyl-CoA  (peroxisome)
   Genes: POT1 [YIL160C]

213. acyl-CoA oxidase (decanoyl-CoA) (r_0120), EC 1.3.3.6
   decanoyl-CoA + oxygen -> hydrogen peroxide + trans-dec-2-enoyl-CoA  (peroxisome)
   Genes: POX1 [YGL205W]

214. peroxisomal acyl-CoA thioesterase (r_0844), EC 3.1.2.2
   decanoyl-CoA + H2O -> CoA + decanoate + H+  (peroxisome)
   Genes: TES1 [YJR019C]

215. acetyl-CoA synthetase nuclear (r_0114), EC 6.2.1.1
   acetate + ATP + CoA -> acetyl-CoA + AMP + diphosphate  (nucleus)
   Genes: ACS2 [YLR153C]

216. acyl-CoA oxidase (hexacosanoyl-CoA) (r_0122), EC 1.3.3.6
   hexacosanoyl-CoA + oxygen -> hydrogen peroxide + trans-hexacos-2-enoyl-CoA  (peroxisome)
   Genes: POX1 [YGL205W]

217. adenosine monophosphate deaminase (r_0143), EC 3.5.4.6
   AMP + H+ + H2O -> ammonium + IMP  (cytoplasm)
   Genes: AMD1 [YML035C]

218. adenylate kinase (r_0148), EC 2.7.4.3
   AMP + ATP -> 2 ADP  (cytoplasm)
   Genes: FAP7 [YDL166C] or ADK1 [YDR226W]

219. adenylate kinase (r_0149), EC 2.7.4.10
   AMP + ATP -> 2 ADP  (mitochondrion)
   Genes: ADK2 [YER170W]

220. adenylate kinase (GTP) (r_0150), EC 2.7.4.10
   AMP + GTP <-> ADP + GDP  (mitochondrion)
   Genes: ADK2 [YER170W]

221. mitochondrial alcohol dehydrogenase (r_0165), EC 1.1.1.1
   acetaldehyde + H+ + NADH -> ethanol + NAD  (mitochondrion)
   Genes: ADH4 [YGL256W] or ADH3 [YMR083W]

222. aldehyde dehydrogenase (2-methylbutanol, NAD) (r_0167), EC 1.1.1.1
   2-methylbutanal + H+ + NADH -> 2-methylbutanol + NAD  (mitochondrion)
   Genes: ADH4 [YGL256W] or ADH3 [YMR083W]

223. aldehyde dehydrogenase (2-phenylethanol, NAD) (r_0169), EC 1.1.1.-, 1.1.1.1, 1.1.1.284
   H+ + NADH + phenylacetaldehyde -> 2-phenylethanol + NAD  (cytoplasm)
   Genes: ADH5 [YBR145W] or SFA1 [YDL168W] or ADH1 [YOL086C]

224. aldehyde dehydrogenase (2-phenylethanol, NAD) (r_0170), EC 1.1.1.1
   H+ + NADH + phenylacetaldehyde -> 2-phenylethanol + NAD  (mitochondrion)
   Genes: ADH4 [YGL256W] or ADH3 [YMR083W]

225. aldehyde dehydrogenase (2-phenylethanol, NADP) (r_0171), EC 1.1.1.2
   H+ + NADPH + phenylacetaldehyde -> 2-phenylethanol + NADP(+)  (cytoplasm)
   Genes: ADH7 [YCR105W] or ADH6 [YMR318C]

226. aldehyde dehydrogenase (3-aminopropanal, NAD) (r_0172), EC 1.2.1.3
   3-aminopropanal + H2O + NAD -> beta-alanine + 2 H+ + NADH  (cytoplasm)
   Genes: HFD1 [YMR110C] or ALD3 [YMR169C] or ALD2 [YMR170C]

227. aldehyde dehydrogenase (acetylaldehyde, NAD) (r_0174), EC 1.2.1.5
   acetaldehyde + H2O + NAD -> acetate + 2 H+ + NADH  (mitochondrion)
   Genes: ALD4 [YOR374W]

228. aldehyde dehydrogenase (indole-3-acetaldehyde, NAD) (r_0176), EC 1.2.1.5
   H2O + indol-3-ylacetaldehyde + NAD -> 2 H+ + indole-3-acetate + NADH  (mitochondrion)
   Genes: ALD4 [YOR374W]

229. aldehyde dehydrogenase (isoamyl alcohol, NAD) (r_0180), EC 1.1.1.1
   3-methylbutanal + H+ + NADH -> isoamylol + NAD  (mitochondrion)
   Genes: ADH4 [YGL256W] or ADH3 [YMR083W]

230. aldehyde dehydrogenase (isobutyl alcohol, NAD) (r_0183), EC 1.1.1.1
   H+ + isobutyraldehyde + NADH -> isobutanol + NAD  (mitochondrion)
   Genes: ADH4 [YGL256W] or ADH3 [YMR083W]

231. aldehyde dehydrogenase (phenylacetaldehyde, NAD) (r_0185), EC 1.2.1.3
   H2O + NAD + phenylacetaldehyde -> 2 H+ + NADH + phenylacetic acid  (cytoplasm)
   Genes: ALD3 [YMR169C] or ALD2 [YMR170C]

232. aldehyde dehydrogenase (tryptophol, NAD) (r_0187), EC 1.1.1.1
   H+ + indol-3-ylacetaldehyde + NADH -> NAD + tryptophol  (mitochondrion)
   Genes: ADH4 [YGL256W] or ADH3 [YMR083W]

233. Aminobutyraldehyde dehydrogenase (r_0201), EC 1.2.1.5
   4-aminobutanal + H2O + NAD -> gamma-aminobutyrate + 2 H+ + NADH  (mitochondrion)
   Genes: ALD4 [YOR374W]

234. C-5 sterol desaturase (r_0242), EC 1.14.19.20
   episterol + H+ + NADPH + oxygen -> ergosta-5,7,24(28)-trien-3beta-ol + 2 H2O + NADP(+)  (cytoplasm)
   Genes: ERG3 [YLR056W]

235. catalase (r_0255), EC 1.11.1.6
   2 hydrogen peroxide -> 2 H2O + oxygen  (cytoplasm)
   Genes: CTT1 [YGR088W]

236. catalase (r_0256), EC 1.11.1.6
   2 hydrogen peroxide -> 2 H2O + oxygen  (peroxisome)
   Genes: CTA1 [YDR256C]

237. cis-prenyltransferase step 01 (r_0281), EC 2.5.1.87
   farnesyl diphosphate + isopentenyl diphosphate -> diphosphate + geranylgeranyl diphosphate  (lipid particle)
   Genes: RER2 [YBR002C] or SRT1 [YMR101C]

238. cis-prenyltransferase step 02 (r_0282), EC 2.5.1.87
   geranylgeranyl diphosphate + isopentenyl diphosphate -> diphosphate + pentaprenyl diphosphate  (lipid particle)
   Genes: RER2 [YBR002C] or SRT1 [YMR101C]

239. cis-prenyltransferase step 03 (r_0283), EC 2.5.1.87
   isopentenyl diphosphate + pentaprenyl diphosphate -> diphosphate + hexaprenyl diphosphate  (lipid particle)
   Genes: RER2 [YBR002C] or SRT1 [YMR101C]

240. cis-prenyltransferase step 04 (r_0284), EC 2.5.1.87
   hexaprenyl diphosphate + isopentenyl diphosphate -> diphosphate + heptaprenyl diphosphate  (lipid particle)
   Genes: RER2 [YBR002C] or SRT1 [YMR101C]

241. cis-prenyltransferase step 05 (r_0285), EC 2.5.1.87
   heptaprenyl diphosphate + isopentenyl diphosphate -> diphosphate + octaprenyl diphosphate  (lipid particle)
   Genes: RER2 [YBR002C] or SRT1 [YMR101C]

242. cis-prenyltransferase step 06 (r_0286), EC 2.5.1.87
   isopentenyl diphosphate + octaprenyl diphosphate -> diphosphate + nonaprenyl diphosphate  (lipid particle)
   Genes: RER2 [YBR002C] or SRT1 [YMR101C]

243. cis-prenyltransferase step 07 (r_0287), EC 2.5.1.87
   isopentenyl diphosphate + nonaprenyl diphosphate -> decaprenyl diphosphate + diphosphate  (lipid particle)
   Genes: RER2 [YBR002C] or SRT1 [YMR101C]

244. cis-prenyltransferase step 08 (r_0288), EC 2.5.1.87
   decaprenyl diphosphate + isopentenyl diphosphate -> diphosphate + undecaprenyl diphosphate  (lipid particle)
   Genes: RER2 [YBR002C] or SRT1 [YMR101C]

245. cis-prenyltransferase step 09 (r_0289), EC 2.5.1.87
   isopentenyl diphosphate + undecaprenyl diphosphate -> diphosphate + dodecaprenyl diphosphate  (lipid particle)
   Genes: RER2 [YBR002C] or SRT1 [YMR101C]

246. cis-prenyltransferase step 10 (r_0290), EC 2.5.1.87
   dodecaprenyl diphosphate + isopentenyl diphosphate -> diphosphate + tridecaprenyl diphosphate  (lipid particle)
   Genes: RER2 [YBR002C] or SRT1 [YMR101C]

247. cis-prenyltransferase step 11 (r_0291), EC 2.5.1.87
   isopentenyl diphosphate + tridecaprenyl diphosphate -> diphosphate + tetradecaprenyl diphosphate  (lipid particle)
   Genes: RER2 [YBR002C] or SRT1 [YMR101C]

248. cis-prenyltransferase step 12 (r_0292), EC 2.5.1.87
   isopentenyl diphosphate + tetradecaprenyl diphosphate -> diphosphate + pentadecaprenyl diphosphate  (lipid particle)
   Genes: RER2 [YBR002C] or SRT1 [YMR101C]

249. cis-prenyltransferase step 13 (r_0293), EC 2.5.1.87
   isopentenyl diphosphate + pentadecaprenyl diphosphate -> diphosphate + hexadecaprenyl diphosphate  (lipid particle)
   Genes: RER2 [YBR002C] or SRT1 [YMR101C]

250. cis-prenyltransferase step 14 (r_0294), EC 2.5.1.87
   hexadecaprenyl diphosphate + isopentenyl diphosphate <-> diphosphate + heptadecaprenyl diphosphate  (lipid particle)
   Genes: RER2 [YBR002C] or SRT1 [YMR101C]

251. cis-prenyltransferase step 15 (r_0295), EC 2.5.1.87
   heptadecaprenyl diphosphate + isopentenyl diphosphate <-> diphosphate + octadecaprenyl diphosphate  (lipid particle)
   Genes: RER2 [YBR002C] or SRT1 [YMR101C]

252. cis-prenyltransferase step 16 (r_0296), EC 2.5.1.87
   isopentenyl diphosphate + octadecaprenyl diphosphate -> diphosphate + nonadecaprenyl diphosphate  (lipid particle)
   Genes: RER2 [YBR002C] or SRT1 [YMR101C]

253. cis-prenyltransferase step 17 (r_0297), EC 2.5.1.87
   isopentenyl diphosphate + nonadecaprenyl diphosphate -> diphosphate + icosaprenyl diphosphate  (lipid particle)
   Genes: RER2 [YBR002C] or SRT1 [YMR101C]

254. cis-prenyltransferase step 18 (r_0298), EC 2.5.1.87
   icosaprenyl diphosphate + isopentenyl diphosphate -> diphosphate + henicosaprenyl diphosphate  (lipid particle)
   Genes: RER2 [YBR002C] or SRT1 [YMR101C]

255. cis-prenyltransferase step 19 (r_0299), EC 2.5.1.87
   henicosaprenyl diphosphate + isopentenyl diphosphate -> diphosphate + docosaprenyl diphosphate  (lipid particle)
   Genes: RER2 [YBR002C] or SRT1 [YMR101C]

256. citrate to cis-aconitate(3-), cytoplasmic (r_0303), EC 4.2.1.3
   citrate <-> cis-aconitate + H2O  (cytoplasm)
   Genes: ACO1 [YLR304C]

257. cis-aconitate(3-) to isocitrate (r_2305), EC 4.2.1.3
   cis-aconitate + H2O <-> isocitrate  (cytoplasm)
   Genes: ACO1 [YLR304C]

258. isocitrate lyase (r_0662), EC 4.1.3.1, 4.1.3.30
   isocitrate -> glyoxylate + succinate  (cytoplasm)
   Genes: ICL1 [YER065C]

259. cysteine synthase (r_0312), EC 2.5.1.47, 2.5.1.49
   hydrogen sulfide + O-acetyl-L-serine -> acetate + H+ + L-cysteine  (cytoplasm)
   Genes: MET17 [YLR303W]

260. cystathionine gamma-synthase (r_0311), EC 2.5.1.48
   L-cysteine + O-acetyl-L-homoserine -> acetate + H+ + L-cystathionine  (cytoplasm)
   Genes: STR2 [YJR130C]

261. cystathionine b-lyase (r_0308), EC 4.4.1.8
   H2O + L-cystathionine -> ammonium + L-homocysteine + pyruvate  (cytoplasm)
   Genes: IRC7 [YFR055W] or STR3 [YGL184C]

262. 5-methyltetrahydropteroyltriglutamate-homocysteine S-methyltransferase (r_0085), EC 2.1.1.14
   5-methyltetrahydropteroyltri-L-glutamic acid + L-homocysteine -> L-methionine + tetrahydropteroyltri-L-glutamic acid  (cytoplasm)
   Genes: MET6 [YER091C]

263. methionine adenosyltransferase (r_0726), EC 2.5.1.6
   ATP + H2O + L-methionine -> diphosphate + phosphate + S-adenosyl-L-methionine  (cytoplasm)
   Genes: SAM2 [YDR502C] or SAM1 [YLR180W]

264. homocysteine S-methyltransferase (r_0544), EC 2.1.1.10
   L-homocysteine + S-adenosyl-L-methionine -> H+ + L-methionine + S-adenosyl-L-homocysteine  (cytoplasm)
   Genes: MHT1 [YLL062C] or SAM4 [YPL273W]

265. S-adenosyl-methionine delta-24-sterol-c-methyltransferase (r_0986), EC 2.1.1.41
   S-adenosyl-L-methionine + zymosterol -> fecosterol + H+ + S-adenosyl-L-homocysteine  (cytoplasm)
   Genes: ERG6 [YML008C]

266. uroporphyrinogen methyltransferase (r_1082), EC 2.1.1.107
   2 S-adenosyl-L-methionine + uroporphyrinogen III -> H+ + precorrin-2 + 2 S-adenosyl-L-homocysteine  (cytoplasm)
   Genes: MET1 [YKR069W]

267. sirohydrochlorin dehydrogenase (r_0998), EC 1.3.1.76, 4.99.1.4
   NAD + precorrin-2 -> H+ + NADH + sirohydrochlorin  (cytoplasm)
   Genes: MET8 [YBR213W]

268. sirohydrochlorin ferrochetalase (r_0999), EC 1.3.1.76, 4.99.1.4
   iron(2+) + sirohydrochlorin -> 3 H+ + siroheme  (cytoplasm)
   Genes: MET8 [YBR213W]

269. methionine synthase (r_0727), EC 2.1.1.14
   5-methyltetrahydrofolate + L-homocysteine -> H+ + L-methionine + THF  (cytoplasm)
   Genes: MET6 [YER091C]

270. formaldehyde dehydrogenase (r_0443), EC 1.1.1.-, 1.1.1.1, 1.1.1.284
   formaldehyde + glutathione + NAD -> H+ + NADH + S-formylglutathione  (cytoplasm)
   Genes: SFA1 [YDL168W]

271. glucan 1,4-alpha-glucosidase (r_0463), EC 2.4.1.25, 3.2.1.33
   glycogen + H2O -> D-glucose  (cytoplasm)
   Genes: GDB1 [YPR184W]

272. hexokinase (D-glucose:ATP) (r_0534), EC 2.7.1.1, 2.7.1.2
   ATP + D-glucose -> ADP + D-glucose 6-phosphate + H+  (cytoplasm)
   Genes: NGK1 [YLR446W] or GLK1 [YCL040W] or HXK1 [YFR053C] or HXK2 [YGL253W]

273. phosphoglucomutase (r_0888), EC 5.4.2.2
   D-glucose 6-phosphate <-> D-glucose 1-phosphate  (cytoplasm)
   Genes: PGM2 [YMR105C] or PGM1 [YKL127W]

274. glutamate-5-semialdehyde dehydrogenase (r_0473), EC 1.2.1.41
   H+ + L-gamma-glutamyl phosphate + NADPH -> L-glutamic 5-semialdehyde + NADP(+) + phosphate  (cytoplasm)
   Genes: PRO2 [YOR323C]

275. glycogen phosphorylase (r_0511), EC 2.4.1.1
   glycogen + phosphate -> D-glucose 1-phosphate  (cytoplasm)
   Genes: GPH1 [YPR160W]

276. GTP cyclohydrolase II (r_0525), EC 3.5.4.25
   GTP + 3 H2O -> 2,5-diamino-4-hydroxy-6-(5-phosphoribosylamino)pyrimidine + diphosphate + formate + 2 H+  (cytoplasm)
   Genes: RIB1 [YBL033C]

277. hexokinase (D-fructose:ATP) (r_0533), EC 2.7.1.1
   ATP + D-fructose -> ADP + D-fructose 6-phosphate + H+  (cytoplasm)
   Genes: NGK1 [YLR446W] or HXK1 [YFR053C] or HXK2 [YGL253W]

278. hexokinase (D-mannose:ATP) (r_0535), EC 2.7.1.1
   ATP + D-mannose -> ADP + D-mannose 6-phosphate + H+  (cytoplasm)
   Genes: NGK1 [YLR446W] or HXK1 [YFR053C] or HXK2 [YGL253W]

279. phosphomannomutase (r_0902), EC 5.4.2.8
   D-mannose 1-phosphate <-> D-mannose 6-phosphate  (cytoplasm)
   Genes: SEC53 [YFL045C]

280. isocitrate dehydrogenase (NADP+), peroxisomal (r_0661), EC 1.1.1.42
   isocitrate + NADP(+) -> 2-oxoglutarate + CO2 + NADPH  (peroxisome)
   Genes: IDP3 [YNL009W]

281. itaconate-CoA ligase (ADP-forming) (r_0668), EC 6.2.1.5
   ATP + CoA + itaconate <-> ADP + itaconyl-CoA + phosphate  (mitochondrion)
   Genes: LSC2 [YGR244C] and LSC1 [YOR142W]

282. L-allo-threonine aldolase (r_0675), EC 4.1.2.48
   L-allothreonine -> acetaldehyde + L-glycine  (cytoplasm)
   Genes: GLY1 [YEL046C]

283. L-hydroxyproline reductase (NADP) (r_0687), EC 1.5.1.2
   1-pyrroline-3-hydroxy-5-carboxylic acid + 2 H+ + NADPH -> L-proline + NADP(+)  (cytoplasm)
   Genes: PRO3 [YER023W]

284. L-serine deaminase (r_0689), EC 4.3.1.17, 4.3.1.19
   L-serine -> ammonium + pyruvate  (cytoplasm)
   Genes: CHA1 [YCL064C]

285. L-threonine deaminase (r_0693), EC 4.3.1.19
   L-threonine -> 2-oxobutanoate + ammonium  (mitochondrion)
   Genes: ILV1 [YER086W]

286. 2-aceto-2-hydroxybutanoate synthase (r_0016), EC 2.2.1.6
   2-oxobutanoate + H+ + pyruvate -> (S)-2-acetyl-2-hydroxybutanoate + CO2  (mitochondrion)
   Genes: (ILV6 [YCL009C] and ILV2 [YMR108W]) or ILV2 [YMR108W]

287. ketol-acid reductoisomerase (2-aceto-2-hydroxybutanoate) (r_0669), EC 1.1.1.86
   (S)-2-acetyl-2-hydroxybutanoate + H+ + NADPH -> (2R,3R)-2,3-dihydroxy-3-methylpentanoate + NADP(+)  (mitochondrion)
   Genes: ILV5 [YLR355C]

288. dihydroxy-acid dehydratase (2,3-dihydroxy-3-methylpentanoate) (r_0353), EC 4.2.1.9
   (2R,3R)-2,3-dihydroxy-3-methylpentanoate -> (S)-3-methyl-2-oxopentanoate + H2O  (mitochondrion)
   Genes: ILV3 [YJR016C]

289. lanosterol synthase (r_0698), EC 5.4.99.7
   (S)-2,3-epoxysqualene -> lanosterol  (cytoplasm)
   Genes: ERG7 [YHR072W]

290. cytochrome P450 lanosterol 14-alpha-demethylase (NADP) (r_0317), EC 1.14.13.70, 1.6.2.4
   2 H+ + lanosterol + 3 NADPH + 3 oxygen -> 4,4-dimethyl-5alpha-cholesta-8,14,24-trien-3beta-ol + formate + 4 H2O + 3 NADP(+)  (cytoplasm)
   Genes: ERG11 [YHR007C] and NCP1 [YHR042W]

291. C-14 sterol reductase (r_0231), EC 1.3.1.70
   4,4-dimethyl-5alpha-cholesta-8,14,24-trien-3beta-ol + H+ + NADPH -> 14-demethyllanosterol + NADP(+)  (cytoplasm)
   Genes: ERG24 [YNL280C]

292. mannose-1-phosphate guanylyltransferase (r_0722), EC 2.7.7.13
   D-mannose 1-phosphate + GTP + H+ -> diphosphate + GDP-alpha-D-mannose  (cytoplasm)
   Genes: PSA1 [YDL055C]

293. methylisocitrate lyase (r_0734), EC 4.1.3.30
   (2S,3R)-3-hydroxybutane-1,2,3-tricarboxylic acid -> pyruvate + succinate  (mitochondrion)
   Genes: ICL2 [YPR006C]

294. acetolactate synthase (r_0097), EC 2.2.1.6
   H+ + 2 pyruvate -> 2-acetyllactic acid + CO2  (mitochondrion)
   Genes: (ILV6 [YCL009C] and ILV2 [YMR108W]) or ILV2 [YMR108W]

295. acetohydroxy acid isomeroreductase (r_0096), EC 1.1.1.86
   2-acetyllactic acid + H+ + NADPH -> (R)-2,3-dihydroxy-3-methylbutanoate + NADP(+)  (mitochondrion)
   Genes: ILV5 [YLR355C]

296. dihydroxy-acid dehydratase (2,3-dihydroxy-3-methylbutanoate) (r_0352), EC 4.2.1.9
   (R)-2,3-dihydroxy-3-methylbutanoate -> 3-methyl-2-oxobutanoate + H2O  (mitochondrion)
   Genes: ILV3 [YJR016C]

297. pyruvate dehydrogenase (r_0961), EC 1.2.4.1, 1.8.1.4, 2.3.1.12
   CoA + NAD + pyruvate -> acetyl-CoA + CO2 + NADH  (mitochondrion)
   Genes: PDB1 [YBR221C] and PDA1 [YER178W] and LPD1 [YFL018C] and PDX1 [YGR193C] and LAT1 [YNL071W]

298. nucleoside diphosphate kinase (r_0796), EC 2.7.4.6
   ATP + dADP -> ADP + dATP  (cytoplasm)
   Genes: YNK1 [YKL067W]

299. nucleoside diphosphate kinase (r_0797), EC 2.7.4.6
   ATP + dCDP -> ADP + dCTP  (cytoplasm)
   Genes: YNK1 [YKL067W]

300. nucleoside diphosphate kinase (r_0798), EC 2.7.4.6
   ATP + dGDP -> ADP + dGTP  (cytoplasm)
   Genes: YNK1 [YKL067W]

301. nucleoside diphosphate kinase (r_0799), EC 2.7.4.6
   ATP + dTDP -> ADP + dTTP  (cytoplasm)
   Genes: YNK1 [YKL067W]

302. nucleoside diphosphate kinase (r_0800), EC 2.7.4.6
   ATP + GDP -> ADP + GTP  (cytoplasm)
   Genes: YNK1 [YKL067W]

303. nucleoside diphosphate kinase (r_0801), EC 2.7.4.6
   ATP + IDP -> ADP + ITP  (cytoplasm)
   Genes: YNK1 [YKL067W]

304. nucleoside diphosphate kinase (r_0802), EC 2.7.4.6
   ATP + dIDP <-> ADP + dITP  (cytoplasm)
   Genes: YNK1 [YKL067W]

305. nucleoside diphosphate kinase (r_0803), EC 2.7.4.6
   ATP + dUDP <-> ADP + dUTP  (cytoplasm)
   Genes: YNK1 [YKL067W]

306. nucleoside-diphosphate kinase (ATP:UDP) (r_0811), EC 2.7.4.6
   ATP + UDP -> ADP + UTP  (cytoplasm)
   Genes: YNK1 [YKL067W]

307. O-acetylhomoserine (thiol)-lyase (r_0812), EC 2.5.1.47, 2.5.1.49
   methanethiol + O-acetyl-L-homoserine -> acetate + H+ + L-methionine  (cytoplasm)
   Genes: MET17 [YLR303W]

308. O-acetylhomoserine (thiol)-lyase (r_0813), EC 2.5.1.47, 2.5.1.49
   hydrogen sulfide + O-acetyl-L-homoserine -> acetate + H+ + L-homocysteine  (cytoplasm)
   Genes: MET17 [YLR303W]

309. porphobilinogen synthase (r_0935), EC 4.2.1.24
   2 5-aminolevulinate -> H+ + 2 H2O + porphobilinogen  (cytoplasm)
   Genes: HEM2 [YGL040C]

310. hydroxymethylbilane synthase (r_0557), EC 2.5.1.61
   H2O + 4 porphobilinogen -> 4 ammonium + preuroporphyrinogen  (cytoplasm)
   Genes: HEM3 [YDL205C]

311. uroporphyrinogen-III synthase (r_1083), EC 4.2.1.75
   preuroporphyrinogen -> H2O + uroporphyrinogen III  (cytoplasm)
   Genes: HEM4 [YOR278W]

312. uroporphyrinogen decarboxylase (uroporphyrinogen III) (r_1081), EC 4.1.1.37
   4 H+ + uroporphyrinogen III -> 4 CO2 + coproporphyrinogen III  (cytoplasm)
   Genes: HEM12 [YDR047W]

313. coproporphyrinogen oxidase (O2 required) (r_0304), EC 1.3.3.3
   coproporphyrinogen III + 2 H+ + oxygen -> 2 CO2 + 2 H2O + protoporphyrinogen  (cytoplasm)
   Genes: HEM13 [YDR044W]

314. proline oxidase (NAD) (r_0940), EC 1.5.5.2
   FAD + L-proline -> 1-pyrroline-5-carboxylate + FADH2  (mitochondrion)
   Genes: PUT1 [YLR142W]

315. protoporphyrinogen oxidase (r_0942), EC 1.3.3.4
   3 oxygen + 2 protoporphyrinogen -> 6 H2O + 2 protoporphyrin  (mitochondrion)
   Genes: HEM14 [YER014W]

316. ferrochelatase (r_0436), EC 4.99.1.1
   iron(2+) + protoporphyrin -> ferroheme b + 2 H+  (mitochondrion)
   Genes: HEM15 [YOR176W]

317. Heme O synthase (r_0531), EC 2.5.1.-
   farnesyl diphosphate + ferroheme b + H2O -> diphosphate + heme o  (mitochondrion)
   Genes: COX10 [YPL172C]

318. purine-nucleoside phosphorylase (r_0943), EC 2.4.2.1, 2.4.2.28, 3.2.2.3
   nicotinamide ribose + phosphate -> alpha-D-ribose 1-phosphate(2-) + H+ + nicotinamide  (cytoplasm)
   Genes: URH1 [YDR400W] and MEU1 [YLR017W] and PNP1 [YLR209C]

319. guanosine phosphorylase (r_0949), EC 2.4.2.1
   guanosine + phosphate <-> alpha-D-ribose 1-phosphate(2-) + guanine  (cytoplasm)
   Genes: PNP1 [YLR209C]

320. inosine phosphorylase (r_0951), EC 2.4.2.1
   inosine + phosphate <-> alpha-D-ribose 1-phosphate(2-) + hypoxanthine  (cytoplasm)
   Genes: PNP1 [YLR209C]

321. guanosine phosphorylase (r_0950), EC 2.4.2.1
   guanosine + phosphate <-> alpha-D-ribose 1-phosphate(2-) + guanine  (mitochondrion)
   Genes: PNP1 [YLR209C]

322. pyrroline-5-carboxylate reductase (r_0957), EC 1.5.1.2
   1-pyrroline-5-carboxylate + 2 H+ + NADPH -> L-proline + NADP(+)  (cytoplasm)
   Genes: PRO3 [YER023W]

323. riboflavin kinase (r_0966), EC 2.7.1.26
   ATP + riboflavin -> ADP + FMN + H+  (mitochondrion)
   Genes: FMN1 [YDR236C]

324. S-adenosyl-L-methionine:3-hexaprenyl-4,5-dihydroxylate O-methyltransferase (r_0985), EC 1.14.13.-, 2.1.1.114, 2.1.1.201, 2.1.1.64, 2.7.-.-
   3-hexaprenyl-4,5-dihydroxybenzoic acid + S-adenosyl-L-methionine -> 3-hexaprenyl-4-hydroxy-5-methoxybenzoic acid + H+ + S-adenosyl-L-homocysteine  (mitochondrion)
   Genes: COQ4 [YDR204W] and COQ8 [YGL119W] and COQ6 [YGR255C] and COQ9 [YLR201C] and COQ5 [YML110C] and COQ3 [YOL096C] and CAT5 [YOR125C]

325. squalene epoxidase (NAD) (r_1010), EC 1.14.14.17
   H+ + NADH + oxygen + squalene -> (S)-2,3-epoxysqualene + H2O + NAD  (endoplasmic reticulum)
   Genes: ERG1 [YGR175C]

326. squalene epoxidase (NADP) (r_1011), EC 1.14.14.17
   H+ + NADPH + oxygen + squalene -> (S)-2,3-epoxysqualene + H2O + NADP(+)  (endoplasmic reticulum)
   Genes: ERG1 [YGR175C]

327. tetrahydrofolate aminomethyltransferase (r_1030), EC 1.4.4.2, 1.8.1.4, 2.1.2.10
   5,10-methenyl-THF + H2O -> 5-formyltetrahydrofolic acid + H+  (mitochondrion)
   Genes: GCV3 [YAL044C] and GCV1 [YDR019C] and LPD1 [YFL018C] and GCV2 [YMR189W]

328. trans-pentaprenyltranstransferase (r_1047), EC 2.5.1.-
   isopentenyl diphosphate + pentaprenyl diphosphate -> diphosphate + hexaprenyl diphosphate  (mitochondrion)
   Genes: COQ1 [YBR003W]

329. hydroxybenzoate octaprenyltransferase (r_0555), EC 2.5.1.39
   4-hydroxybenzoate + hexaprenyl diphosphate -> 3-hexaprenyl-4-hydroxybenzoic acid + diphosphate  (mitochondrion)
   Genes: COQ2 [YNR041C]

330. UDPglucose 4-epimerase (r_1070), EC 5.1.3.2, 5.1.3.3
   UDP-D-glucose <-> UDP-D-galactose  (cytoplasm)
   Genes: GAL10 [YBR019C]

331. elongase I (3-oxotetradecanoyl-CoA) (r_2154), EC 2.3.1.199
   lauroyl-CoA + malonyl-CoA + H+ -> CO2 + CoA + 3-oxotetradecanoyl-CoA  (endoplasmic reticulum membrane)
   Genes: ELO1 [YJL196C]

332. B-ketoacyl-CoA reductase ((S)-3-hydroxytetradecanoyl-CoA) (r_2161), EC 1.1.1.330
   H+ + 3-oxotetradecanoyl-CoA + NADPH -> NADP(+) + (S)-3-hydroxytetradecanoyl-CoA  (endoplasmic reticulum membrane)
   Genes: IFA38 [YBR159W]

333. B-hydroxyacyl-CoA dehydratase (trans-tetradec-2-enoyl-CoA) (r_2168), EC 4.2.1.134
   (S)-3-hydroxytetradecanoyl-CoA <-> H2O + trans-tetradec-2-enoyl-CoA  (endoplasmic reticulum membrane)
   Genes: PHS1 [YJL097W]

334. trans-2-enoyl-CoA reductase (n-C14:0CoA) (r_2175), EC 1.3.1.93
   H+ + NADPH + trans-tetradec-2-enoyl-CoA -> myristoyl-CoA + NADP(+)  (endoplasmic reticulum membrane)
   Genes: TSC13 [YDL015C]

335. elongase I (3-oxopalmitoyl-CoA) (r_2155), EC 2.3.1.199
   malonyl-CoA + H+ + myristoyl-CoA -> CO2 + CoA + 3-oxopalmitoyl-CoA  (endoplasmic reticulum membrane)
   Genes: ELO1 [YJL196C]

336. B-ketoacyl-CoA reductase ((S)-3-hydroxypalmitoyl-CoA) (r_2162), EC 1.1.1.330
   H+ + 3-oxopalmitoyl-CoA + NADPH -> NADP(+) + (S)-3-hydroxypalmitoyl-CoA  (endoplasmic reticulum membrane)
   Genes: IFA38 [YBR159W]

337. B-hydroxyacyl-CoA dehydratase (trans-hexadec-2-enoyl-CoA) (r_2169), EC 4.2.1.134
   (S)-3-hydroxypalmitoyl-CoA <-> H2O + trans-hexadec-2-enoyl-CoA  (endoplasmic reticulum membrane)
   Genes: PHS1 [YJL097W]

338. trans-2-enoyl-CoA reductase (n-C16:0CoA) (r_2176), EC 1.3.1.93
   H+ + NADPH + trans-hexadec-2-enoyl-CoA -> palmitoyl-CoA + NADP(+)  (endoplasmic reticulum membrane)
   Genes: TSC13 [YDL015C]

339. elongase II (3-oxooctadecanoyl-CoA) (r_2156), EC 2.3.1.199
   malonyl-CoA + H+ + palmitoyl-CoA -> CO2 + CoA + 3-oxooctadecanoyl-CoA  (endoplasmic reticulum membrane)
   Genes: ELO2 [YCR034W]

340. B-ketoacyl-CoA reductase (3-hydroxyoctadecanoyl-CoA) (r_2163), EC 1.1.1.330
   H+ + 3-oxooctadecanoyl-CoA + NADPH -> NADP(+) + 3-hydroxyoctadecanoyl-CoA  (endoplasmic reticulum membrane)
   Genes: IFA38 [YBR159W]

341. B-hydroxyacyl-CoA dehydratase (trans-octadec-2-enoyl-CoA) (r_2170), EC 4.2.1.134
   3-hydroxyoctadecanoyl-CoA <-> H2O + trans-octadec-2-enoyl-CoA  (endoplasmic reticulum membrane)
   Genes: PHS1 [YJL097W]

342. trans-2-enoyl-CoA reductase (n-C18:0CoA) (r_2177), EC 1.3.1.93
   H+ + NADPH + trans-octadec-2-enoyl-CoA -> stearoyl-CoA + NADP(+)  (endoplasmic reticulum membrane)
   Genes: TSC13 [YDL015C]